Ubiquinone and other terpenoid-quinone biosynthesis in Clostridium sp. 28_17
Subsystem of 1896981.0 (lanl/friendlyNets), a genome-scale metabolic model of Clostridium sp. 28_17. It holds 10 reactions.
The model file names no subsystems; reactions are grouped by the subsystem or pathway that their identifiers have in BiGG, VMH, KEGG or MetaCyc, so a group may be only a fragment of its pathway.

1. all-trans-octaprenyl-diphosphate:4-hydroxybenzoate 3-octaprenyltransferase, EC 2.5.1.-, 2.5.1.39
   4-Hydroxybenzoate + Farnesylfarnesylgeraniol -> 3-Octaprenyl-4-hydroxybenzoate + PPi + H+  (cytosol)

2. Chorismate hydroxymutase, EC 5.4.4.2, 5.4.99.6
   Chorismate -> Isochorismate  (cytosol)

3. 2-succinyl-5-enolpyruvyl-6-hydroxy-3-cyclohexene-1-carboxylate synthase, EC 2.2.1.9
   Isochorismate + 2-Oxoglutarate + H+ -> CO2 + 2-Succinyl-5-enolpyruvyl-6-hydroxy-3-cyclohexene-1-carboxylate  (cytosol)

4. 2-succinyl-6-hydroxy-2,4-cyclohexadiene-1-carboxylate synthase, EC 4.2.99.20
   2-Succinyl-5-enolpyruvyl-6-hydroxy-3-cyclohexene-1-carboxylate -> SHCHC + Pyruvate  (cytosol)

5. (1R,6R)-6-hydroxy-2-succinylcyclohexa-2,4-diene-1-carboxylate hydrolyase (2-succinylbenzoate-forming), EC 4.2.1.113
   SHCHC -> H2O + Succinylbenzoate  (cytosol)

6. O-Succinylbenzoate:CoA ligase (AMP-forming), EC 6.2.1.26
   Succinylbenzoate + ATP + CoA -> PPi + AMP + H+ + Succinylbenzoyl-CoA  (cytosol)

7. rxn03396, EC 1.14.13.-
   2-Octaprenyl-6-methoxyphenol + NADPH + O2 -> H2O + NADP + H+ + 2-Octaprenyl-6-methoxy-1,4-benzoquinone  (cytosol)

8. rxn03397_c0, EC 2.1.1.201
   2-Octaprenyl-6-methoxy-1,4-benzoquinone + S-Adenosyl-L-methionine -> 2-Octaprenyl-3-methyl-6-methoxy-1,4-benzoquinone + S-Adenosyl-homocysteine + H+  (cytosol)

9. 2-Octaprenyl-3-methyl-6-methoxy-1,4-benzoquinone ,NADPH2:oxygen oxidoreductase, EC 1.14.13.-
   O2 + NADPH + H+ + 2-Octaprenyl-3-methyl-6-methoxy-1,4-benzoquinone -> H2O + NADP + 2-Octaprenyl-3-methyl-5-hydroxy-6-methoxy-1,4-benzoquinone  (cytosol)

10. 3-demethylubiquinone-9 3-o-methyltransferase, EC 2.1.1.64
   2-Octaprenyl-3-methyl-5-hydroxy-6-methoxy-1,4-benzoquinone + S-Adenosyl-L-methionine -> S-Adenosyl-homocysteine + H+ + Ubiquinone-8  (cytosol)